Skeletal Muscle ['T3(81403)'] (ACabbia/tissueModels-distance): TETRAHYDROBIOPTERIN METABOLISM
Organism: an organism or community that the file does not name
5 reactions and 5 genes.
The model file names no subsystems; reactions are grouped by the subsystem or pathway that their identifiers have in BiGG, VMH, KEGG or MetaCyc, so a group may be only a fragment of its pathway.

1. RE0830 (RE0830N)
   4a-hydroxytetrahydrobiopterin <-> 7,8-dihydrobiopterin + H2O  (nucleus)
   Genes: HGNC:24474 or HGNC:8646

2. RE2660 (RE2660N)
   O2-4a-cyclic-tetrahydrobiopterin <-> 7,8-dihydrobiopterin  (nucleus)
   Genes: HGNC:24474 or HGNC:8646

3. RE1709 (RE1709N)
   4a-hydroxytetrahydrobiopterin <-> O2-4a-cyclic-tetrahydrobiopterin + H2O  (nucleus)
   Genes: HGNC:24474 or HGNC:8646

4. NADPH:6,7-dihydropteridine oxidoreductase Folate biosynthesis EC:1.5.1.34 (r0398)
   6,7-dihydrobiopterin + H+ + NADPH(4-) -> NADP(3-) + 5,6,7,8-tetrahydrobiopterin  (cytoplasm)
   Genes: HGNC:9752

5. L-Tryptophan,tetrahydrobiopterin:oxygen oxidoreductase (5-hydroxylating) Tryptophan metabolism EC:1.14.16.4 (r0403)
   dioxygen + 5,6,7,8-tetrahydrobiopterin + L-tryptophan <-> 5-hydroxy-L-tryptophan + 6,7-dihydrobiopterin + H2O  (cytoplasm)
   Genes: HGNC:12008 or HGNC:20692

Genes: HGNC:9752, HGNC:12008, HGNC:20692, HGNC:24474, HGNC:8646